Exchange/demand reaction in Escherichia coli P12b
Subsystem of AGORA2 Escherichia coli P12b, a genome-scale metabolic model of Escherichia coli P12b, version 2.01. It holds 228 reactions and 108 genes.

1. Demand for ATP, Cytosolic (DM_atp_c_)
   ATP + H2O -> ADP + H+ + phosphate  (cytosol)
   MetaNetX MNXR892

2. DNA replication (dreplication)
   -> DNA replication  (cytosol)
   Genes: Escherichia_coli_P12b__.RAST.CDS.2849 and (Escherichia_coli_P12b__.RAST.CDS.4416 or Escherichia_coli_P12b__.RAST.CDS.4262) and unknown gene and (Escherichia_coli_P12b__.RAST.CDS.1294 or Escherichia_coli_P12b__.RAST.CDS.3568) and (Escherichia_coli_P12b__.RAST.CDS.514 or Escherichia_coli_P12b__.RAST.CDS.515) and (Escherichia_coli_P12b__.RAST.CDS.2128 or Escherichia_coli_P12b__.RAST.CDS.4669) and unknown genes and Escherichia_coli_P12b__.RAST.CDS.4541 and unknown gene and Escherichia_coli_P12b__.RAST.CDS.3523 and (Escherichia_coli_P12b__.RAST.CDS.315 or Escherichia_coli_P12b__.RAST.CDS.3533) and unknown gene and Escherichia_coli_P12b__.RAST.CDS.4306 and Escherichia_coli_P12b__.RAST.CDS.2043 and Escherichia_coli_P12b__.RAST.CDS.4308 and unknown gene and Escherichia_coli_P12b__.RAST.CDS.191 and Escherichia_coli_P12b__.RAST.CDS.2610 and Escherichia_coli_P12b__.RAST.CDS.2269 and unknown gene and Escherichia_coli_P12b__.RAST.CDS.4309 and Escherichia_coli_P12b__.RAST.CDS.666

3. Protein biosynthesis (pbiosynthesis)
   -> Protein biosynthesis  (cytosol)
   Genes: Escherichia_coli_P12b__.RAST.CDS.4236 and Escherichia_coli_P12b__.RAST.CDS.3840 and Escherichia_coli_P12b__.RAST.CDS.3823 and Escherichia_coli_P12b__.RAST.CDS.173 and Escherichia_coli_P12b__.RAST.CDS.3037 and Escherichia_coli_P12b__.RAST.CDS.3852 and Escherichia_coli_P12b__.RAST.CDS.1533 and unknown gene and Escherichia_coli_P12b__.RAST.CDS.3837 and Escherichia_coli_P12b__.RAST.CDS.4235 and (Escherichia_coli_P12b__.RAST.CDS.964 or Escherichia_coli_P12b__.RAST.CDS.963) and Escherichia_coli_P12b__.RAST.CDS.3816 and Escherichia_coli_P12b__.RAST.CDS.4588 and Escherichia_coli_P12b__.RAST.CDS.3843 and Escherichia_coli_P12b__.RAST.CDS.4151 and Escherichia_coli_P12b__.RAST.CDS.1617 and Escherichia_coli_P12b__.RAST.CDS.3705 and Escherichia_coli_P12b__.RAST.CDS.3835 and unknown gene and Escherichia_coli_P12b__.RAST.CDS.3841 and Escherichia_coli_P12b__.RAST.CDS.23 and Escherichia_coli_P12b__.RAST.CDS.3851 and Escherichia_coli_P12b__.RAST.CDS.3844 and Escherichia_coli_P12b__.RAST.CDS.3834 and Escherichia_coli_P12b__.RAST.CDS.1534 and Escherichia_coli_P12b__.RAST.CDS.3849 and Escherichia_coli_P12b__.RAST.CDS.3725 and Escherichia_coli_P12b__.RAST.CDS.4310 and Escherichia_coli_P12b__.RAST.CDS.2947 and unknown gene and Escherichia_coli_P12b__.RAST.CDS.3832 and Escherichia_coli_P12b__.RAST.CDS.3879 and Escherichia_coli_P12b__.RAST.CDS.3848 and Escherichia_coli_P12b__.RAST.CDS.1359 and Escherichia_coli_P12b__.RAST.CDS.2280 and Escherichia_coli_P12b__.RAST.CDS.21 and Escherichia_coli_P12b__.RAST.CDS.3829 and Escherichia_coli_P12b__.RAST.CDS.1527 and Escherichia_coli_P12b__.RAST.CDS.4590 and Escherichia_coli_P12b__.RAST.CDS.1348 and Escherichia_coli_P12b__.RAST.CDS.3828 and Escherichia_coli_P12b__.RAST.CDS.3833 and Escherichia_coli_P12b__.RAST.CDS.3922 and Escherichia_coli_P12b__.RAST.CDS.3567 and Escherichia_coli_P12b__.RAST.CDS.2484 and (Escherichia_coli_P12b__.RAST.CDS.4745 or Escherichia_coli_P12b__.RAST.CDS.3367) and (Escherichia_coli_P12b__.RAST.CDS.3838 or Escherichia_coli_P12b__.RAST.CDS.3839) and Escherichia_coli_P12b__.RAST.CDS.3827 and Escherichia_coli_P12b__.RAST.CDS.4822 and Escherichia_coli_P12b__.RAST.CDS.1008 and Escherichia_coli_P12b__.RAST.CDS.1531 and Escherichia_coli_P12b__.RAST.CDS.4589 and Escherichia_coli_P12b__.RAST.CDS.3724 and Escherichia_coli_P12b__.RAST.CDS.4542 and Escherichia_coli_P12b__.RAST.CDS.4152 and Escherichia_coli_P12b__.RAST.CDS.3040 and Escherichia_coli_P12b__.RAST.CDS.4891 and Escherichia_coli_P12b__.RAST.CDS.3842 and Escherichia_coli_P12b__.RAST.CDS.3768 and Escherichia_coli_P12b__.RAST.CDS.3846 and Escherichia_coli_P12b__.RAST.CDS.3878 and Escherichia_coli_P12b__.RAST.CDS.4819 and Escherichia_coli_P12b__.RAST.CDS.4821 and Escherichia_coli_P12b__.RAST.CDS.195 and Escherichia_coli_P12b__.RAST.CDS.3845 and Escherichia_coli_P12b__.RAST.CDS.572 and Escherichia_coli_P12b__.RAST.CDS.3836 and Escherichia_coli_P12b__.RAST.CDS.3767 and Escherichia_coli_P12b__.RAST.CDS.3831 and Escherichia_coli_P12b__.RAST.CDS.3850 and (Escherichia_coli_P12b__.RAST.CDS.3825 or Escherichia_coli_P12b__.RAST.CDS.3826) and unknown gene and Escherichia_coli_P12b__.RAST.CDS.668 and Escherichia_coli_P12b__.RAST.CDS.3157 and Escherichia_coli_P12b__.RAST.CDS.1530 and Escherichia_coli_P12b__.RAST.CDS.2839 and Escherichia_coli_P12b__.RAST.CDS.3847

4. RNA transcription (rtranscription)
   -> RNA transcription  (cytosol)
   Genes: Escherichia_coli_P12b__.RAST.CDS.4311 and Escherichia_coli_P12b__.RAST.CDS.3824 and Escherichia_coli_P12b__.RAST.CDS.3557 and unknown gene and Escherichia_coli_P12b__.RAST.CDS.3709 and Escherichia_coli_P12b__.RAST.CDS.4591 and Escherichia_coli_P12b__.RAST.CDS.3569 and Escherichia_coli_P12b__.RAST.CDS.2714 and Escherichia_coli_P12b__.RAST.CDS.3038 and Escherichia_coli_P12b__.RAST.CDS.4592 and unknown gene and Escherichia_coli_P12b__.RAST.CDS.3002 and unknown gene

Boundary reactions, cytosol, leaves the system: 4-Hydroxy-benzyl alcohol; 5-deoxyribose; 5-Methylthio-D-ribose; glycolaldehyde; Hydroquinone; Biotin; 5-Deoxyadenosine; glycine betaine; KDO(2)-lipid IV(A) with laurate.

Boundary reactions, cytosol, both ways: 4,5-dihydroxy-2,3-pentanedione; Produced biomass; 5,6-Dimethylbenzimidazole.

Boundary reactions, extracellular space, both ways: 1,5-Diaminopentane; meso-2,6-Diaminoheptanedioate; 2-Dehydro-3-deoxy-D-gluconate; 2-Hydroxyphenylacetate; 2-Oxobutanoate; 4-Aminobutanoate; 4-Aminobenzoate; 5-Methylthioadenosine; 5-Methyltetrahydrofolate; 7-Dehydrochenodeoxycholate; 3alpha,12alpha-Dihydroxy-7-oxo-5beta-cholanate; chenodeoxycholate; L-cysteate(1-); Acetate; Acetoacetate; Acetaldehyde; N-acetyl-D-glucosamine; Adenosine; Adenosylcobalamin; 2-Oxoglutarate; D-alanine; L-alanine; L-alanyl-L-aspartate; L-alanyl-L-glutamine; L-alanyl-L-glutamate; L-alanylglycine; L-alanyl-L-histidine; L-alanyl-L-leucine; L-alanyl-L-threonine; Allantoin; L-arabinose; Arbutin; L-arginine; L-asparagine; arsenite; arsenate; L-aspartate; Biotin; Butyrate; butanesulfonate; benzoate; Benzamide; calcium(2+); Cob(I)alamin; Cob(II)alamin; Cadmium; L-cysteinylglycine; Choline; Cholate; Citrate; Chloride; Carbon dioxide; Co2+; L-Carnitine; cytosine; crotonobetaine; Cu2+; Cyanate; Cytidine; 2-deoxyadenosine; Deoxycytidine; Deoxyguanosine; 2,3-dihydroxicinnamic acid; 3-(2,3-Dihydroxyphenyl)propanoate; Deoxyinosine; Dimethylamine; 2-deoxy-D-ribose; Deoxyuridine; Ethanolamine; ethanesulfonate; Ethanol; formaldehyde; Fe2+; Fe3+; Ferrichrome; Folate; Formate; D-Fructose; D-Fructuronate; L-Fucose 1-phosphate; Fumarate; D-Glucose 6-phosphate; D-Galactose; D-Galactarate; D-Galactonate; galactitol; D-Galacturonate; D-Glucosamine; gamma-butyrobetaine; D-glucose; D-gluconate; D-glucarate(2-); D-glucuronate; L-glutamine; L-glutamate; Glycine; Glycyl-L-asparagine; Glycyl-L-aspartate; glycine betaine; Glycerol; Glycerol 3-phosphate; glycolate; Gly-Cys; Glycyl-L-glutamine; Glycyl-L-glutamate; Glycylleucine; Glycyl-L-methionine; Glycylphenylalanine; Glycylproline; Glycyl-L-tyrosine; Guanosine; proton; Hydrogen; Water; Hydrogen sulfide; Hexadecanoate (n-C16:0); hexanesulfonate; Hg2+; L-histidine; Hypoxanthine; L-Idonate; L-isoleucine; indole-3-acetate; Indole; Inosine; Isethionic acid; potassium; D-lactate; L-lactate; Lactose; L-leucine; L-lysine; L-malate; Maltose; Maltohexaose; maltotriose; D-Mannose; D-Mannose 6-phosphate; mannotriose (beta-1,4); Melibiose; methanol; D-Methionine; L-methionine; L-methionyl-L-alanine; L-methionine-R-sulfoxide; L-Methionine Sulfoxide; magnesium; Mn2+; D-Mannitol; 3-(n-Morpholino)Propanesulfonic Acid.

Boundary reactions, extracellular space, both ways: Menaquinone 7; Menaquinone 8; methanesulfonate; Sodium; Nicotinate; Nicotinamide; Ammonium; NMN; Nitrite; Nitrate; O2; octadecanoate (n-C18:0); Ornithine; phenylacetate; Lead; L-phenylalanine; Protoheme; hydrogenphosphate; (R)-Pantothenate; Propionate; Diphosphate; Phenylpropanoate; L-proline; Putrescine; Pyridoxamine; Pyridoxal; Pyridoxine; Ubiquinone-8; D-ribose; Riboflavin; L-Rhamnose; Salicin; D-glucitol; D-serine; L-serine; Siroheme; sulfate; Spermidine; Succinate; Sucrose; sulfoacetate; D-Tagaturonate; Taurine; 5,6,7,8-Tetrahydrofolate; Thiamin; L-threonine; Thymidine; trimethylamine; Trimethylamine N-oxide; Trehalose; L-tryptophan; thiosulfate(2-); tetradecanoate (n-C14:0); L-tyrosine; uracil; Urea; Uridine; L-valine; Xanthine; xanthosine; aldehydo-D-xylose; Zinc.

Genes: Escherichia_coli_P12b__.RAST.CDS.2849, Escherichia_coli_P12b__.RAST.CDS.4416, Escherichia_coli_P12b__.RAST.CDS.4262, Escherichia_coli_P12b__.RAST.CDS.1294, Escherichia_coli_P12b__.RAST.CDS.3568, Escherichia_coli_P12b__.RAST.CDS.514, Escherichia_coli_P12b__.RAST.CDS.515, Escherichia_coli_P12b__.RAST.CDS.2128, Escherichia_coli_P12b__.RAST.CDS.4669, Escherichia_coli_P12b__.RAST.CDS.4541, Escherichia_coli_P12b__.RAST.CDS.3523, Escherichia_coli_P12b__.RAST.CDS.315, Escherichia_coli_P12b__.RAST.CDS.3533, Escherichia_coli_P12b__.RAST.CDS.4306, Escherichia_coli_P12b__.RAST.CDS.2043, Escherichia_coli_P12b__.RAST.CDS.4308, Escherichia_coli_P12b__.RAST.CDS.191, Escherichia_coli_P12b__.RAST.CDS.2610, Escherichia_coli_P12b__.RAST.CDS.2269, Escherichia_coli_P12b__.RAST.CDS.4309, Escherichia_coli_P12b__.RAST.CDS.666, Escherichia_coli_P12b__.RAST.CDS.4236, Escherichia_coli_P12b__.RAST.CDS.3840, Escherichia_coli_P12b__.RAST.CDS.3823, Escherichia_coli_P12b__.RAST.CDS.173, Escherichia_coli_P12b__.RAST.CDS.3037, Escherichia_coli_P12b__.RAST.CDS.3852, Escherichia_coli_P12b__.RAST.CDS.1533, Escherichia_coli_P12b__.RAST.CDS.3837, Escherichia_coli_P12b__.RAST.CDS.4235, Escherichia_coli_P12b__.RAST.CDS.964, Escherichia_coli_P12b__.RAST.CDS.963, Escherichia_coli_P12b__.RAST.CDS.3816, Escherichia_coli_P12b__.RAST.CDS.4588, Escherichia_coli_P12b__.RAST.CDS.3843, Escherichia_coli_P12b__.RAST.CDS.4151, Escherichia_coli_P12b__.RAST.CDS.1617, Escherichia_coli_P12b__.RAST.CDS.3705, Escherichia_coli_P12b__.RAST.CDS.3835, Escherichia_coli_P12b__.RAST.CDS.3841, Escherichia_coli_P12b__.RAST.CDS.23, Escherichia_coli_P12b__.RAST.CDS.3851, Escherichia_coli_P12b__.RAST.CDS.3844, Escherichia_coli_P12b__.RAST.CDS.3834, Escherichia_coli_P12b__.RAST.CDS.1534, Escherichia_coli_P12b__.RAST.CDS.3849, Escherichia_coli_P12b__.RAST.CDS.3725, Escherichia_coli_P12b__.RAST.CDS.4310, Escherichia_coli_P12b__.RAST.CDS.2947, Escherichia_coli_P12b__.RAST.CDS.3832, Escherichia_coli_P12b__.RAST.CDS.3879, Escherichia_coli_P12b__.RAST.CDS.3848, Escherichia_coli_P12b__.RAST.CDS.1359, Escherichia_coli_P12b__.RAST.CDS.2280, Escherichia_coli_P12b__.RAST.CDS.21, Escherichia_coli_P12b__.RAST.CDS.3829, Escherichia_coli_P12b__.RAST.CDS.1527, Escherichia_coli_P12b__.RAST.CDS.4590, Escherichia_coli_P12b__.RAST.CDS.1348, Escherichia_coli_P12b__.RAST.CDS.3828, Escherichia_coli_P12b__.RAST.CDS.3833, Escherichia_coli_P12b__.RAST.CDS.3922, Escherichia_coli_P12b__.RAST.CDS.3567, Escherichia_coli_P12b__.RAST.CDS.2484, Escherichia_coli_P12b__.RAST.CDS.4745, Escherichia_coli_P12b__.RAST.CDS.3367, Escherichia_coli_P12b__.RAST.CDS.3838, Escherichia_coli_P12b__.RAST.CDS.3839, Escherichia_coli_P12b__.RAST.CDS.3827, Escherichia_coli_P12b__.RAST.CDS.4822, Escherichia_coli_P12b__.RAST.CDS.1008, Escherichia_coli_P12b__.RAST.CDS.1531, Escherichia_coli_P12b__.RAST.CDS.4589, Escherichia_coli_P12b__.RAST.CDS.3724, Escherichia_coli_P12b__.RAST.CDS.4542, Escherichia_coli_P12b__.RAST.CDS.4152, Escherichia_coli_P12b__.RAST.CDS.3040, Escherichia_coli_P12b__.RAST.CDS.4891, Escherichia_coli_P12b__.RAST.CDS.3842, Escherichia_coli_P12b__.RAST.CDS.3768, Escherichia_coli_P12b__.RAST.CDS.3846, Escherichia_coli_P12b__.RAST.CDS.3878, Escherichia_coli_P12b__.RAST.CDS.4819, Escherichia_coli_P12b__.RAST.CDS.4821, Escherichia_coli_P12b__.RAST.CDS.195, Escherichia_coli_P12b__.RAST.CDS.3845, Escherichia_coli_P12b__.RAST.CDS.572, Escherichia_coli_P12b__.RAST.CDS.3836, Escherichia_coli_P12b__.RAST.CDS.3767, Escherichia_coli_P12b__.RAST.CDS.3831, Escherichia_coli_P12b__.RAST.CDS.3850, Escherichia_coli_P12b__.RAST.CDS.3825, Escherichia_coli_P12b__.RAST.CDS.3826, Escherichia_coli_P12b__.RAST.CDS.668, Escherichia_coli_P12b__.RAST.CDS.3157, Escherichia_coli_P12b__.RAST.CDS.1530, Escherichia_coli_P12b__.RAST.CDS.2839, Escherichia_coli_P12b__.RAST.CDS.3847, Escherichia_coli_P12b__.RAST.CDS.4311, Escherichia_coli_P12b__.RAST.CDS.3824, Escherichia_coli_P12b__.RAST.CDS.3557, Escherichia_coli_P12b__.RAST.CDS.3709, Escherichia_coli_P12b__.RAST.CDS.4591, Escherichia_coli_P12b__.RAST.CDS.3569, Escherichia_coli_P12b__.RAST.CDS.2714, Escherichia_coli_P12b__.RAST.CDS.3038, Escherichia_coli_P12b__.RAST.CDS.4592, Escherichia_coli_P12b__.RAST.CDS.3002